One subsystem of Blautia hydrogenotrophica DSM 10507 (danielriosgarza/hungerGamesModel), a genome-scale metabolic model of Blautia hydrogenotrophica DSM 10507: 123 reactions and 16 genes.

- 14-methyl-hexa-decanoyl-ACP + Coenzyme A ⇌ acyl carrier protein + fa12coa,Anteiso-C17:0 CoA Anteisoheptadecanoyl-CoA in the cytoplasm. 14-methyl-hexa-decanoyl-ACP[acyl-carrier-protein] transferase, encoded by 476272.21.peg.2237.
- 2-methylbutanoyl-CoA(4-) + acyl carrier protein ⇌ 2-methylbutanoyl-ACP,2-methylbutyryl-ACP + Coenzyme A in the cytoplasm. 2-methylbutanoyl-CoA[acyl-carrier-protein] transferase, encoded by 476272.21.peg.2237.
- 12-methyl-tetra-decanoyl-ACP + Coenzyme A ⇌ acyl carrier protein + fa4coa,Anteiso-C15:0 CoA Anteisopentadecanoyl-CoA in the cytoplasm. 12-methyl-tetra-decanoyl-ACP[acyl-carrier-protein] transferase, encoded by 476272.21.peg.2237.
- acyl carrier protein + isobutyryl-CoA(4-) ⇌ 2-methylpropionyl-ACP,isobutyryl-ACP + Coenzyme A in the cytoplasm. 2-methylpropionyl-CoA[acyl-carrier-protein] transferase, encoded by 476272.21.peg.2237.
- 14-methyl-pentadecanoyl-ACP + Coenzyme A ⇌ acyl carrier protein + fa6coa,Iso-C16:0 CoA Isohexadecanoyl-CoA in the cytoplasm. 14-methyl-pentadecanoyl-ACP[acyl-carrier-protein] transferase, encoded by 476272.21.peg.2237.
- 15-methyl-hexa-decanoyl-ACP + Coenzyme A ⇌ acyl carrier protein + fa11coa, Iso-C17:0 CoA Isoheptadecanoyl-CoA in the cytoplasm. 15-methyl-hexa-decanoyl-ACP[acyl-carrier-protein] transferase, encoded by 476272.21.peg.2237.
- 13-methyl-tetra-decanoyl-ACP + Coenzyme A ⇌ acyl carrier protein + fa3coa,Iso-C15:0 CoA Isopentadecanoyl-CoA in the cytoplasm. 13-methyl-tetra-decanoyl-ACP[acyl-carrier-protein] transferase, encoded by 476272.21.peg.2237.
- 12-methyl-tridecanoyl-ACP + Coenzyme A ⇌ acyl carrier protein + fa1coa,Iso-C14:0 CoA Isotetradecanoyl-CoA in the cytoplasm. 12-methyl-tridecanoyl-ACP[acyl-carrier-protein] transferase, encoded by 476272.21.peg.2237.
- acyl carrier protein + Isovaleryl-CoA ⇌ 3-methylbutanoyl-ACP,isovaleryl-ACP + Coenzyme A in the cytoplasm. 3-methylbutanoyl-CoA[acyl-carrier-protein] transferase, encoded by 476272.21.peg.2237.
- Coenzyme A + Palmitoyl-ACP (n-C16:0ACP) ⇌ acyl carrier protein + Palmitoyl-CoA (n-C16:0CoA) in the cytoplasm. hexadecanoyl-ACP[acyl-carrier-protein] transferase, encoded by 476272.21.peg.2237.
- Coenzyme A + Octadecanoyl-ACP (n-C18:0ACP) ⇌ acyl carrier protein + Stearoyl-CoA (n-C18:0CoA) in the cytoplasm. stearyl-ACP[acyl-carrier-protein] transferase, encoded by 476272.21.peg.2237.
- Coenzyme A + Myristoyl-ACP (n-C14:0ACP) ⇌ acyl carrier protein + Tetradecanoyl-CoA (n-C14:0CoA) in the cytoplasm. tetradecanoyl-ACP[acyl-carrier-protein] transferase, encoded by 476272.21.peg.2237.
- 1-tetradecanoyl-sn-glycerol 3-phosphate + Tetradecanoyl-CoA (n-C14:0CoA) → Coenzyme A + 1,2-ditetradecanoyl-sn-glycerol 3-phosphate in the cytoplasm. myristoyl-1-acylglycerol-3-phosphate O-acyltransferase, encoded by 476272.21.peg.351 or 476272.21.peg.499.
- CTP + proton + 1,2-ditetradecanoyl-sn-glycerol 3-phosphate → CDP-1,2-ditetradecanoylglycerol + Diphosphate in the cytoplasm. CDP-diacylglycerol synthetase (n-C14:0) (EC 2.7.7.41), encoded by 476272.21.peg.1212.
- CDP-1,2-ditetradecanoylglycerol + Glycerol 3-phosphate → CMP + proton + Phosphatidylglycerophosphate (ditetradecanoyl, n-C14:0) in the cytoplasm. Phosphatidylglycerol synthase (n-C14:0), encoded by 476272.21.peg.2209.
- 1-octadecanoyl-sn-glycerol 3-phosphate + Stearoyl-CoA (n-C18:0CoA) → Coenzyme A + 1,2-dioctadecanoyl-sn-glycerol 3-phosphate in the cytoplasm. stearoyl-1-acylglycerol-3-phosphate O-acyltransferase, encoded by 476272.21.peg.351 or 476272.21.peg.499.
- CTP + proton + 1,2-dioctadecanoyl-sn-glycerol 3-phosphate → CDP-1,2-dioctadecanoylglycerol + Diphosphate in the cytoplasm. CDP-diacylglycerol synthetase (n-C18:0) (EC 2.7.7.41), encoded by 476272.21.peg.1212.
- CDP-1,2-dioctadecanoylglycerol + Glycerol 3-phosphate → CMP + proton + Phosphatidylglycerophosphate (dioctadecanoyl, n-C18:0) in the cytoplasm. Phosphatidylglycerol synthase (n-C18:0) (EC 2.7.8.5), encoded by 476272.21.peg.2209.
- 1-hexadecanoyl-sn-glycerol 3-phosphate + Palmitoyl-CoA (n-C16:0CoA) → Coenzyme A + 1,2-dihexadecanoyl-sn-glycerol 3-phosphate in the cytoplasm. palmitoyl-1-acylglycerol-3-phosphate O-acyltransferase, encoded by 476272.21.peg.351 or 476272.21.peg.499.
- CTP + proton + 1,2-dihexadecanoyl-sn-glycerol 3-phosphate → CDP-1,2-dihexadecanoylglycerol + Diphosphate in the cytoplasm. CDP-diacylglycerol synthetase (n-C16:0) (EC 2.7.7.41), encoded by 476272.21.peg.1212.
- CDP-1,2-dihexadecanoylglycerol + Glycerol 3-phosphate → CMP + proton + Phosphatidylglycerophosphate (dihexadecanoyl, n-C16:0) in the cytoplasm. Phosphatidylglycerol synthase (n-C16:0) (EC 2.7.8.5), encoded by 476272.21.peg.2209.
- 1-isotetradecanoyl-sn-glycerol 3-phosphate (12-methyl-tridecanoyl, iso-C14) + fa1coa,Iso-C14:0 CoA Isotetradecanoyl-CoA → Coenzyme A + proton + 1,2-diisotetradecanoyl-sn-glycerol 3-phosphate (12-methyl-tridecanoyl, iso-C14) in the cytoplasm. isotetradecanoyl-1-acylglycerol-3-phosphate O-acyltransferase, encoded by 476272.21.peg.351 or 476272.21.peg.499.
- CTP + proton + 1,2-diisotetradecanoyl-sn-glycerol 3-phosphate (12-methyl-tridecanoyl, iso-C14) → CDP-1,2-diisotetradecanoylglycerol (12-methyl-tridecanoyl, iso-C14) + Diphosphate in the cytoplasm. isotetradecanoyl-phosphatidate cytidylyltransferase, encoded by 476272.21.peg.1212.
- CDP-1,2-diisotetradecanoylglycerol (12-methyl-tridecanoyl, iso-C14) + Glycerol 3-phosphate → CMP + proton + Phosphatidylglycerophosphate (12-methyltridecanoyl, iso-C14) in the cytoplasm. isotetradecanoyl-CDPdiacylglycerolsn-glycerol-3-phosphate 3-phosphatidyltransferase, encoded by 476272.21.peg.2209.
- Glycerol 3-phosphate + proton + fa1coa,Iso-C14:0 CoA Isotetradecanoyl-CoA → 1-isotetradecanoyl-sn-glycerol 3-phosphate (12-methyl-tridecanoyl, iso-C14) + Coenzyme A in the cytoplasm. isotetradecanoyl-glycerol-3-phosphate O-acyltransferase, encoded by 476272.21.peg.3274 and 476272.21.peg.3313.
- 1-isopentadecanoyl-sn-glycerol 3-phosphate (13-methyl-tetradecanoyl, iso-C15) + fa3coa,Iso-C15:0 CoA Isopentadecanoyl-CoA → Coenzyme A + proton + 1,2-diisopentadecanoyl-sn-glycerol 3-phosphate (13-methyl-tetradecanoyl, iso-C15) in the cytoplasm. isopentadecanoyl-1-acylglycerol-3-phosphate O-acyltransferase, encoded by 476272.21.peg.351 or 476272.21.peg.499.
- CTP + proton + 1,2-diisopentadecanoyl-sn-glycerol 3-phosphate (13-methyl-tetradecanoyl, iso-C15) → CDP-1,2-diisopentadecanoylglycerol (13-methyl-tetradecanoyl, iso-C15) + Diphosphate in the cytoplasm. isopentadecanoyl-phosphatidate cytidylyltransferase, encoded by 476272.21.peg.1212.
- CDP-1,2-diisopentadecanoylglycerol (13-methyl-tetradecanoyl, iso-C15) + Glycerol 3-phosphate → CMP + proton + Phosphatidylglycerophosphate (13-methyltetradecanoyl, iso-C15) in the cytoplasm. isopentadecanoyl-CDPdiacylglycerolsn-glycerol-3-phosphate 3-phosphatidyltransferase, encoded by 476272.21.peg.2209.
- Glycerol 3-phosphate + proton + fa3coa,Iso-C15:0 CoA Isopentadecanoyl-CoA → 1-isopentadecanoyl-sn-glycerol 3-phosphate (13-methyl-tetradecanoyl, iso-C15) + Coenzyme A in the cytoplasm. isopentadecanoyl-glycerol-3-phosphate O-acyltransferase, encoded by 476272.21.peg.3274 and 476272.21.peg.3313.
- 1-isoheptadecanoyl-sn-glycerol 3-phosphate (15-methyl-hexadecanoyl, iso-C17) + fa11coa, Iso-C17:0 CoA Isoheptadecanoyl-CoA → Coenzyme A + 1,2-diisoheptadecanoyl-sn-glycerol 3-phosphate (15-methyl-hexadecanoyl, iso-C17) in the cytoplasm. isoheptadecanoyl-1-acylglycerol-3-phosphate O-acyltransferase, encoded by 476272.21.peg.351 or 476272.21.peg.499.
- CTP + proton + 1,2-diisoheptadecanoyl-sn-glycerol 3-phosphate (15-methyl-hexadecanoyl, iso-C17) → CDP-1,2-diisoheptadecanoylglycerol (15-methyl-hexadecanoyl, iso-C17) + Diphosphate in the cytoplasm. isoheptadecanoyl-phosphatidate cytidylyltransferase, encoded by 476272.21.peg.1212.
- CDP-1,2-diisoheptadecanoylglycerol (15-methyl-hexadecanoyl, iso-C17) + Glycerol 3-phosphate → CMP + proton + Phosphatidylglycerophosphate (15-methyl-hexadecanoyl, iso-C17) in the cytoplasm. isoheptadecanoyl-CDPdiacylglycerolsn-glycerol-3-phosphate 3-phosphatidyltransferase, encoded by 476272.21.peg.2209.
- Glycerol 3-phosphate + fa11coa, Iso-C17:0 CoA Isoheptadecanoyl-CoA → 1-isoheptadecanoyl-sn-glycerol 3-phosphate (15-methyl-hexadecanoyl, iso-C17) + Coenzyme A in the cytoplasm. isoheptadecanoyl-glycerol-3-phosphate O-acyltransferase, encoded by 476272.21.peg.3274 and 476272.21.peg.3313.
- 1-isohexadecanoyl-sn-glycerol 3-phosphate (14-methyl-pentadecanoyl, iso-C16) + fa6coa,Iso-C16:0 CoA Isohexadecanoyl-CoA → Coenzyme A + proton + 1,2-diisohexadecanoyl-sn-glycerol 3-phosphate (14-methyl-pentadecanoyl, iso-C16) in the cytoplasm. isohexadecanoyl-1-acylglycerol-3-phosphate O-acyltransferase, encoded by 476272.21.peg.351 or 476272.21.peg.499.
- CTP + proton + 1,2-diisohexadecanoyl-sn-glycerol 3-phosphate (14-methyl-pentadecanoyl, iso-C16) → CDP-1,2-diisohexadecanoylglycerol (14-methyl-pentadecanoyl, iso-C16) + Diphosphate in the cytoplasm. isohexadecanoyl-phosphatidate cytidylyltransferase, encoded by 476272.21.peg.1212.
- CDP-1,2-diisohexadecanoylglycerol (14-methyl-pentadecanoyl, iso-C16) + Glycerol 3-phosphate → CMP + proton + Phosphatidylglycerophosphate (14-methylpentadecanoyl, iso-C16) in the cytoplasm. isohexadecanoyl-CDPdiacylglycerolsn-glycerol-3-phosphate 3-phosphatidyltransferase, encoded by 476272.21.peg.2209.
- Glycerol 3-phosphate + proton + fa6coa,Iso-C16:0 CoA Isohexadecanoyl-CoA → 1-isohexadecanoyl-sn-glycerol 3-phosphate (14-methyl-pentadecanoyl, iso-C16) + Coenzyme A in the cytoplasm. isohexadecanoyl-glycerol-3-phosphate O-acyltransferase, encoded by 476272.21.peg.3274 and 476272.21.peg.3313.
- 1-anteisopentadecanoyl-sn-glycerol 3-phosphate (12-methyl-tetradecanoyl, anteiso-C15) + fa4coa,Anteiso-C15:0 CoA Anteisopentadecanoyl-CoA → Coenzyme A + proton + 1,2-dianteisopentadecanoyl-sn-glycerol 3-phosphate (12-methyl-tetradecanoyl, anteiso-C15) in the cytoplasm. anteisopentadecanoyl-1-acylglycerol-3-phosphate O-acyltransferase, encoded by 476272.21.peg.351 or 476272.21.peg.499.
- CTP + proton + 1,2-dianteisopentadecanoyl-sn-glycerol 3-phosphate (12-methyl-tetradecanoyl, anteiso-C15) → CDP-1,2-dianteisopentadecanoylglycerol (12-methyl-tetradecanoyl, anteiso-C15) + Diphosphate in the cytoplasm. anteisopentadecanoyl-phosphatidate cytidylyltransferase, encoded by 476272.21.peg.1212.
- CDP-1,2-dianteisopentadecanoylglycerol (12-methyl-tetradecanoyl, anteiso-C15) + Glycerol 3-phosphate → CMP + proton + Phosphatidylglycerophosphate (12-methyl-tetradecanoyl, anteiso-C15) in the cytoplasm. anteisopentadecanoyl-CDPdiacylglycerolsn-glycerol-3-phosphate 3-phosphatidyltransferase, encoded by 476272.21.peg.2209.
- fa4coa,Anteiso-C15:0 CoA Anteisopentadecanoyl-CoA + Glycerol 3-phosphate + proton → 1-anteisopentadecanoyl-sn-glycerol 3-phosphate (12-methyl-tetradecanoyl, anteiso-C15) + Coenzyme A in the cytoplasm. anteisopentadecanoyl-glycerol-3-phosphate O-acyltransferase, encoded by 476272.21.peg.3274 and 476272.21.peg.3313.
- 1-anteisoheptadecanoyl-sn-glycerol 3-phosphate (14-methyl-hexadecanoyl, anteiso-C17) + fa12coa,Anteiso-C17:0 CoA Anteisoheptadecanoyl-CoA → Coenzyme A + 1,2-dianteisoheptadecanoyl-sn-glycerol 3-phosphate (14-methyl-hexadecanoyl, anteiso-C17) in the cytoplasm. anteisoheptadecanoyl-1-acylglycerol-3-phosphate O-acyltransferase, encoded by 476272.21.peg.351 or 476272.21.peg.499.
- CTP + proton + 1,2-dianteisoheptadecanoyl-sn-glycerol 3-phosphate (14-methyl-hexadecanoyl, anteiso-C17) → CDP-1,2-dianteisoheptadecanoylglycerol (14-methyl-hexadecanoyl, anteiso-C17) + Diphosphate in the cytoplasm. anteisoheptadecanoyl-phosphatidate cytidylyltransferase, encoded by 476272.21.peg.1212.
- CDP-1,2-dianteisoheptadecanoylglycerol (14-methyl-hexadecanoyl, anteiso-C17) + Glycerol 3-phosphate → CMP + proton + Phosphatidylglycerophosphate (14-methyl-hexadecanoyl, anteiso-C17) in the cytoplasm. anteisoheptadecanoyl-CDPdiacylglycerolsn-glycerol-3-phosphate 3-phosphatidyltransferase, encoded by 476272.21.peg.2209.
- fa12coa,Anteiso-C17:0 CoA Anteisoheptadecanoyl-CoA + Glycerol 3-phosphate → 1-anteisoheptadecanoyl-sn-glycerol 3-phosphate (14-methyl-hexadecanoyl, anteiso-C17) + Coenzyme A in the cytoplasm. anteisoheptadecanoyl-glycerol-3-phosphate O-acyltransferase, encoded by 476272.21.peg.3274 and 476272.21.peg.3313.
- 2 Phosphatidylglycerol (ditetradecanoyl, n-C14:0) ⇌ cardiolipin (tetratetradecanoyl, n-C14:0) + Glycerol in the cytoplasm. myristoyl-cardiolipin synthase, encoded by 476272.21.peg.3570.
- 2 Phosphatidylglycerol (dihexadecanoyl, n-C16:0) ⇌ cardiolipin (tetrahexadecanoyl, n-C16:0) + Glycerol in the cytoplasm. palmitoyl-cardiolipin synthase, encoded by 476272.21.peg.3570.
- 2 Phosphatidylglycerol (dioctadecanoyl, n-C18:0) ⇌ cardiolipin (tetraoctadecanoyl, n-C18:0) + Glycerol in the cytoplasm. stearoyl-cardiolipin synthase, encoded by 476272.21.peg.3570.
- 2 Phosphatidylglycerol (12-methyl-tetradecanoyl, anteiso-C15) ⇌ cardiolipin (12-methyl-tetradecanoyl, anteiso-C15) + Glycerol in the cytoplasm. anteisopentadecanoyl-cardiolipin synthase, encoded by 476272.21.peg.3570.
- 2 Phosphatidylglycerol (14-methyl-hexadecanoyl, anteiso-C17) ⇌ cardiolipin (14-methyl-hexadecanoyl, anteiso-C17) + Glycerol in the cytoplasm. anteisoheptadecanoyl-cardiolipin synthase, encoded by 476272.21.peg.3570.
- 2 Phosphatidylglycerol (12-methyltridecanoyl, iso-C14) ⇌ cardiolipin (12-methyl-tridecanoyl, iso-C14) + Glycerol in the cytoplasm. isotetradecanoyl-cardiolipin synthase, encoded by 476272.21.peg.3570.
- 2 Phosphatidylglycerol (13-methyltetradecanoyl, iso-C15) ⇌ cardiolipin (13-methyl-tetradecanoyl, iso-C15) + Glycerol in the cytoplasm. isopentadecanoyl-cardiolipin synthase, encoded by 476272.21.peg.3570.
- 2 Phosphatidylglycerol (14-methylpentadecanoyl, iso-C16) ⇌ cardiolipin (14-methyl-pentadecanoyl, iso-C16) + Glycerol in the cytoplasm. isohexadecanoyl-cardiolipin synthase, encoded by 476272.21.peg.3570.
- 2 Phosphatidylglycerol (15-methyl-hexadecanoyl, iso-C17) ⇌ cardiolipin (15-methyl-hexadecanoyl, iso-C17) + Glycerol in the cytoplasm. isoheptadecanoyl-cardiolipin synthase, encoded by 476272.21.peg.3570.
- ATP + Glycerol → ADP + Glycerol 3-phosphate + proton in the cytoplasm. Glycerol Kinase (EC 2.7.1.30), encoded by (476272.21.peg.1439 and 476272.21.peg.1440) or 476272.21.peg.1780 or 476272.21.peg.695.
- Dodecanoyl-ACP (n-C12:0ACP) + Glycerol 3-phosphate → 1-acyl-sn-glycerol 3-phosphate(2-) + acyl carrier protein in the cytoplasm. glycerol-3-phosphate acyltransferase (C12:0) (EC 2.3.1.15), encoded by 476272.21.peg.3274 and 476272.21.peg.3313.
- 1-acyl-sn-glycerol 3-phosphate(2-) + Dodecanoyl-ACP (n-C12:0ACP) → acyl carrier protein + 1,2-didodecanoyl-sn-glycerol 3-phosphate in the cytoplasm. 1-tetradecanoyl-sn-glycerol 3-phosphate O-acyltransferase (n-C12:0) (EC 2.3.1.51), encoded by 476272.21.peg.351 or 476272.21.peg.499.
- CTP + proton + 1,2-didodecanoyl-sn-glycerol 3-phosphate → CDP-1,2-didodecanoylglycerol + Diphosphate in the cytoplasm. CDP-diacylglycerol synthetase (n-C12:0) (EC 2.7.7.41), encoded by 476272.21.peg.1212.
- CDP-1,2-didodecanoylglycerol + Glycerol 3-phosphate → CMP + proton + Phosphatidylglycerophosphate (didodecanoyl, n-C12:0) in the cytoplasm. Phosphatidylglycerol synthase (n-C12:0) (EC 2.7.8.5), encoded by 476272.21.peg.2209.
- 1-acyl-sn-glycerol 3-phosphate(2-) + Water → laurate + Glycerol 3-phosphate + proton in the cytoplasm. Lysophospholipase L1 (2-acylglycerophosphotidate, n-C12:0), encoded by 476272.21.peg.1125.
- Glycerol 3-phosphate + Myristoyl-ACP (n-C14:0ACP) → 1-tetradecanoyl-sn-glycerol 3-phosphate + acyl carrier protein in the cytoplasm. glycerol-3-phosphate acyltransferase (C14:0) (EC 2.3.1.15), encoded by 476272.21.peg.3274 and 476272.21.peg.3313.
- 1-tetradecanoyl-sn-glycerol 3-phosphate + Myristoyl-ACP (n-C14:0ACP) → acyl carrier protein + 1,2-ditetradecanoyl-sn-glycerol 3-phosphate in the cytoplasm. 1-tetradecanoyl-sn-glycerol 3-phosphate O-acyltransferase (n-C14:0) (EC 2.3.1.51), encoded by 476272.21.peg.351 or 476272.21.peg.499.
- 1-tetradecanoyl-sn-glycerol 3-phosphate + Water → Glycerol 3-phosphate + proton + tetradecanoate (n-C14:0) in the cytoplasm. Lysophospholipase L1 (2-acylglycerophosphotidate, n-C14:0), encoded by 476272.21.peg.1125.
- Glycerol 3-phosphate + cis-tetradec-7-enoyl-[acyl-carrier protein] (n-C14:1) → 1-tetradec-7-enoyl-sn-glycerol 3-phosphate + acyl carrier protein in the cytoplasm. glycerol-3-phosphate acyltransferase (C14:1) (EC 2.3.1.15), encoded by 476272.21.peg.3274 and 476272.21.peg.3313.
- 1-tetradec-7-enoyl-sn-glycerol 3-phosphate + cis-tetradec-7-enoyl-[acyl-carrier protein] (n-C14:1) → acyl carrier protein + 1,2-ditetradec-7-enoyl-sn-glycerol 3-phosphate in the cytoplasm. 1-tetradec-7-enoyl-sn-glycerol 3-phosphate O-acyltransferase (n-C14:1) (EC 2.3.1.51), encoded by 476272.21.peg.351 or 476272.21.peg.499.
- CTP + proton + 1,2-ditetradec-7-enoyl-sn-glycerol 3-phosphate → CDP-1,2-ditetradec-7-enoylglycerol + Diphosphate in the cytoplasm. CDP-diacylglycerol synthetase (n-C14:1) (EC 2.7.7.41), encoded by 476272.21.peg.1212.
- CDP-1,2-ditetradec-7-enoylglycerol + Glycerol 3-phosphate → CMP + proton + Phosphatidylglycerophosphate (ditetradec-7-enoyl, n-C14:1) in the cytoplasm. Phosphatidylglycerol synthase (n-C14:1), encoded by 476272.21.peg.2209.
- 1-tetradec-7-enoyl-sn-glycerol 3-phosphate + Water → Glycerol 3-phosphate + proton + tetradecenoate (n-C14:1) in the cytoplasm. Lysophospholipase L1 (2-acylglycerophosphotidate, n-C14:1), encoded by 476272.21.peg.1125.
- Glycerol 3-phosphate + Palmitoyl-ACP (n-C16:0ACP) → 1-hexadecanoyl-sn-glycerol 3-phosphate + acyl carrier protein in the cytoplasm. glycerol-3-phosphate acyltransferase (C16:0) (EC 2.3.1.15), encoded by 476272.21.peg.3274 and 476272.21.peg.3313.
- 1-hexadecanoyl-sn-glycerol 3-phosphate + Palmitoyl-ACP (n-C16:0ACP) → acyl carrier protein + 1,2-dihexadecanoyl-sn-glycerol 3-phosphate in the cytoplasm. 1-hexadecanoyl-sn-glycerol 3-phosphate O-acyltransferase (n-C16:0) (EC 2.3.1.51), encoded by 476272.21.peg.351 or 476272.21.peg.499.
- 1-hexadecanoyl-sn-glycerol 3-phosphate + Water → Glycerol 3-phosphate + proton + Hexadecanoate (n-C16:0) in the cytoplasm. Lysophospholipase L1 (2-acylglycerophosphotidate, n-C16:0), encoded by 476272.21.peg.1125.
- Glycerol 3-phosphate + cis-hexadec-9-enoyl-[acyl-carrier protein] (n-C16:1) → 1-hexadec-9-enoyl-sn-glycerol 3-phosphate + acyl carrier protein in the cytoplasm. glycerol-3-phosphate acyltransferase (C16:1) (EC 2.3.1.15), encoded by 476272.21.peg.3274 and 476272.21.peg.3313.
- 1-hexadec-9-enoyl-sn-glycerol 3-phosphate + cis-hexadec-9-enoyl-[acyl-carrier protein] (n-C16:1) → acyl carrier protein + 1,2-dihexadec-9-enoyl-sn-glycerol 3-phosphate in the cytoplasm. 1-hexadec-7-enoyl-sn-glycerol 3-phosphate O-acyltransferase (n-C16:1) (EC 2.3.1.51), encoded by 476272.21.peg.351 or 476272.21.peg.499.
- CTP + proton + 1,2-dihexadec-9-enoyl-sn-glycerol 3-phosphate → CDP-1,2-dihexadec-9-enoylglycerol + Diphosphate in the cytoplasm. CDP-diacylglycerol synthetase (n-C16:1) (EC 2.7.7.41), encoded by 476272.21.peg.1212.
- CDP-1,2-dihexadec-9-enoylglycerol + Glycerol 3-phosphate → CMP + proton + Phosphatidylglycerophosphate (dihexadec-9-enoyl, n-C16:1) in the cytoplasm. Phosphatidylglycerol synthase (n-C16:1) (EC 2.7.8.5), encoded by 476272.21.peg.2209.
- 1-hexadec-9-enoyl-sn-glycerol 3-phosphate + Water → Glycerol 3-phosphate + proton + Hexadecenoate (n-C16:1) in the cytoplasm. Lysophospholipase L1 (2-acylglycerophosphotidate, n-C16:1), encoded by 476272.21.peg.1125.
- Glycerol 3-phosphate + Octadecanoyl-ACP (n-C18:0ACP) → 1-octadecanoyl-sn-glycerol 3-phosphate + acyl carrier protein in the cytoplasm. glycerol-3-phosphate acyltransferase (C18:0) (EC 2.3.1.15), encoded by 476272.21.peg.3274 and 476272.21.peg.3313.
- 1-octadecanoyl-sn-glycerol 3-phosphate + Octadecanoyl-ACP (n-C18:0ACP) → acyl carrier protein + 1,2-dioctadecanoyl-sn-glycerol 3-phosphate in the cytoplasm. 1-octadecanoyl-sn-glycerol 3-phosphate O-acyltransferase (n-C18:0) (EC 2.3.1.51), encoded by 476272.21.peg.351 or 476272.21.peg.499.
- 1-octadecanoyl-sn-glycerol 3-phosphate + Water → Glycerol 3-phosphate + proton + octadecanoate (n-C18:0) in the cytoplasm. Lysophospholipase L1 (2-acylglycerophosphotidate, n-C18:0), encoded by 476272.21.peg.1125.
- Glycerol 3-phosphate + cis-octadec-11-enoyl-[acyl-carrier protein] (n-C18:1) → 1-octadec-11-enoyl-sn-glycerol 3-phosphate + acyl carrier protein in the cytoplasm. glycerol-3-phosphate acyltransferase (C18:1) (EC 2.3.1.15), encoded by 476272.21.peg.3274 and 476272.21.peg.3313.
- 1-octadec-11-enoyl-sn-glycerol 3-phosphate + cis-octadec-11-enoyl-[acyl-carrier protein] (n-C18:1) → acyl carrier protein + 1,2-dioctadec-11-enoyl-sn-glycerol 3-phosphate in the cytoplasm. 1-octadec-7-enoyl-sn-glycerol 3-phosphate O-acyltransferase (n-C18:1) (EC 2.3.1.51), encoded by 476272.21.peg.351 or 476272.21.peg.499.
- CTP + proton + 1,2-dioctadec-11-enoyl-sn-glycerol 3-phosphate → CDP-1,2-dioctadec-11-enoylglycerol + Diphosphate in the cytoplasm. CDP-diacylglycerol synthetase (n-C18:1) (EC 2.7.7.41), encoded by 476272.21.peg.1212.
- CDP-1,2-dioctadec-11-enoylglycerol + Glycerol 3-phosphate → CMP + proton + Phosphatidylglycerophosphate (dioctadec-11-enoyl, n-C18:1) in the cytoplasm. Phosphatidylglycerol synthase (n-C18:1) (EC 2.7.8.5), encoded by 476272.21.peg.2209.
- 1-octadec-11-enoyl-sn-glycerol 3-phosphate + Water → Glycerol 3-phosphate + proton + octadecenoate (n-C18:1) in the cytoplasm. Lysophospholipase L1 (2-acylglycerophosphotidate, n-C18:1), encoded by 476272.21.peg.1125.
- CTP + Glycerol 3-phosphate + proton → CDPglycerol + Diphosphate in the cytoplasm. glycerol-3-phosphate cytidylyltransferase (EC 2.7.7.39), encoded by 476272.21.peg.2905.
- Glycerol 3-phosphate + Nicotinamide adenine dinucleotide ⇌ Dihydroxyacetone phosphate + proton + Nicotinamide adenine dinucleotide - reduced in the cytoplasm. Glycerol-3-Phosphate Dehydrogenase (NAD) (EC 1.1.1.8, 1.1.1.94), encoded by 476272.21.peg.3314.
- Glycerol 3-phosphate + Nicotinamide adenine dinucleotide phosphate ⇌ Dihydroxyacetone phosphate + proton + Nicotinamide adenine dinucleotide phosphate - reduced in the cytoplasm. glycerol-3-phosphate dehydrogenase (NADP) (EC 1.1.1.94), encoded by 476272.21.peg.3314.
- ATP + glycerone → ADP + Dihydroxyacetone phosphate + proton in the cytoplasm. dihydroxyacetone kinase (EC 2.7.1.29), encoded by 476272.21.peg.3019.
- 1-Acyl-sn-glycero-3-phosphoethanolamine (n-C12:0) + Water → laurate + sn-Glycero-3-phosphoethanolamine + proton in the cytoplasm. Lysophospholipase L1 (2-acylglycerophosphoethanolamine, n-C12:0), encoded by 476272.21.peg.1125.
- 1-Acyl-sn-glycero-3-phosphoethanolamine (n-C14:0) + Water → sn-Glycero-3-phosphoethanolamine + proton + tetradecanoate (n-C14:0) in the cytoplasm. Lysophospholipase L1 (2-acylglycerophosphoethanolamine, n-C14:0), encoded by 476272.21.peg.1125.
- 1-Acyl-sn-glycero-3-phosphoethanolamine (n-C14:1) + Water → sn-Glycero-3-phosphoethanolamine + proton + tetradecenoate (n-C14:1) in the cytoplasm. Lysophospholipase L1 (2-acylglycerophosphoethanolamine, n-C14:1), encoded by 476272.21.peg.1125.
- 1-Acyl-sn-glycero-3-phosphoethanolamine (n-C16:0) + Water → sn-Glycero-3-phosphoethanolamine + proton + Hexadecanoate (n-C16:0) in the cytoplasm. Lysophospholipase L1 (2-acylglycerophosphoethanolamine, n-C16:0), encoded by 476272.21.peg.1125.
- 1-Acyl-sn-glycero-3-phosphoethanolamine (n-C16:1) + Water → sn-Glycero-3-phosphoethanolamine + proton + Hexadecenoate (n-C16:1) in the cytoplasm. Lysophospholipase L1 (2-acylglycerophosphoethanolamine, n-C16:1), encoded by 476272.21.peg.1125.
- 1-Acyl-sn-glycero-3-phosphoethanolamine (n-C18:0) + Water → sn-Glycero-3-phosphoethanolamine + proton + octadecanoate (n-C18:0) in the cytoplasm. Lysophospholipase L1 (2-acylglycerophosphoethanolamine, n-C18:0), encoded by 476272.21.peg.1125.
- 1-Acyl-sn-glycero-3-phosphoethanolamine (n-C18:1) + Water → sn-Glycero-3-phosphoethanolamine + proton + octadecenoate (n-C18:1) in the cytoplasm. Lysophospholipase L1 (2-acylglycerophosphoethanolamine, n-C18:1), encoded by 476272.21.peg.1125.
- 1-Acyl-sn-glycero-3-phosphoglycerol (n-C12:0) + Water → laurate + Glycerophosphoglycerol + proton in the cytoplasm. Lysophospholipase L1 (2-acylglycerophosphoglycerol, n-C12:0), encoded by 476272.21.peg.1125.
- 1-Acyl-sn-glycero-3-phosphoglycerol (n-C14:0) + Water → Glycerophosphoglycerol + proton + tetradecanoate (n-C14:0) in the cytoplasm. Lysophospholipase L1 (2-acylglycerophosphoglycerol, n-C14:0), encoded by 476272.21.peg.1125.
- 1-Acyl-sn-glycero-3-phosphoglycerol (n-C14:1) + Water → Glycerophosphoglycerol + proton + tetradecenoate (n-C14:1) in the cytoplasm. Lysophospholipase L1 (2-acylglycerophosphoglycerol, n-C14:1), encoded by 476272.21.peg.1125.
- 1-Acyl-sn-glycero-3-phosphoglycerol (n-C16:0) + Water → Glycerophosphoglycerol + proton + Hexadecanoate (n-C16:0) in the cytoplasm. Lysophospholipase L1 (2-acylglycerophosphoglycerol, n-C16:0), encoded by 476272.21.peg.1125.
- 1-Acyl-sn-glycero-3-phosphoglycerol (n-C16:1) + Water → Glycerophosphoglycerol + proton + Hexadecenoate (n-C16:1) in the cytoplasm. Lysophospholipase L1 (2-acylglycerophosphoglycerol, n-C16:1), encoded by 476272.21.peg.1125.
- 1-Acyl-sn-glycero-3-phosphoglycerol (n-C18:0) + Water → Glycerophosphoglycerol + proton + octadecanoate (n-C18:0) in the cytoplasm. Lysophospholipase L1 (2-acylglycerophosphoglycerol, n-C18:0), encoded by 476272.21.peg.1125.
- 1-Acyl-sn-glycero-3-phosphoglycerol (n-C18:1) + Water → Glycerophosphoglycerol + proton + octadecenoate (n-C18:1) in the cytoplasm. Lysophospholipase L1 (2-acylglycerophosphoglycerol, n-C18:1), encoded by 476272.21.peg.1125.
- 2-dodecanoyl-sn-glycerol 3-phosphate + Water → laurate + Glycerol 3-phosphate + 2 proton in the cytoplasm. Lysophospholipase L2 (2-acylglycerophosphotidate, n-C12:0) (EC 3.1.1.5), encoded by 476272.21.peg.1125.
- 2-tetradecanoyl-sn-glycerol 3-phosphate + Water → Glycerol 3-phosphate + 2 proton + tetradecanoate (n-C14:0) in the cytoplasm. Lysophospholipase L2 (2-acylglycerophosphotidate, n-C14:0) (EC 3.1.1.5), encoded by 476272.21.peg.1125.
- 2-tetradec-7-enoyl-sn-glycerol 3-phosphate + Water → Glycerol 3-phosphate + 2 proton + tetradecenoate (n-C14:1) in the cytoplasm. Lysophospholipase L2 (2-acylglycerophosphotidate, n-C14:1) (EC 3.1.1.5), encoded by 476272.21.peg.1125.
- 2-hexadecanoyl-sn-glycerol 3-phosphate + Water → Glycerol 3-phosphate + 2 proton + Hexadecanoate (n-C16:0) in the cytoplasm. Lysophospholipase L2 (2-acylglycerophosphotidate, n-C16:0) (EC 3.1.1.5), encoded by 476272.21.peg.1125.
- 2-hexadec-9-enoyl-sn-glycerol 3-phosphate + Water → Glycerol 3-phosphate + 2 proton + Hexadecenoate (n-C16:1) in the cytoplasm. Lysophospholipase L2 (2-acylglycerophosphotidate, n-C16:1), encoded by 476272.21.peg.1125.
- 2-octadecanoyl-sn-glycerol 3-phosphate + Water → Glycerol 3-phosphate + 2 proton + octadecanoate (n-C18:0) in the cytoplasm. Lysophospholipase L2 (2-acylglycerophosphotidate, n-C18:0) (EC 3.1.1.5), encoded by 476272.21.peg.1125.
- 2-octadec-11-enoyl-sn-glycerol 3-phosphate + Water → Glycerol 3-phosphate + 2 proton + octadecenoate (n-C18:1) in the cytoplasm. Lysophospholipase L2 (2-acylglycerophosphotidate, n-C18:1), encoded by 476272.21.peg.1125.
- 2-Acyl-sn-glycero-3-phosphoethanolamine (n-C12:0) + Water → laurate + sn-Glycero-3-phosphoethanolamine + proton in the cytoplasm. Lysophospholipase L2 (2-acylglycerophosphoethanolamine, n-C12:0), encoded by 476272.21.peg.1125.
- 2-Acyl-sn-glycero-3-phosphoethanolamine (n-C14:0) + Water → sn-Glycero-3-phosphoethanolamine + proton + tetradecanoate (n-C14:0) in the cytoplasm. Lysophospholipase L2 (2-acylglycerophosphoethanolamine, n-C14:0), encoded by 476272.21.peg.1125.
- 2-Acyl-sn-glycero-3-phosphoethanolamine (n-C14:1) + Water → sn-Glycero-3-phosphoethanolamine + proton + tetradecenoate (n-C14:1) in the cytoplasm. Lysophospholipase L2 (2-acylglycerophosphoethanolamine, n-C14:1), encoded by 476272.21.peg.1125.
- 2-Acyl-sn-glycero-3-phosphoethanolamine (n-C16:0) + Water → sn-Glycero-3-phosphoethanolamine + proton + Hexadecanoate (n-C16:0) in the cytoplasm. Lysophospholipase L2 (2-acylglycerophosphoethanolamine, n-C16:0) (EC 3.1.1.5), encoded by 476272.21.peg.1125.
- 2-Acyl-sn-glycero-3-phosphoethanolamine (n-C16:1) + Water → sn-Glycero-3-phosphoethanolamine + proton + Hexadecenoate (n-C16:1) in the cytoplasm. Lysophospholipase L2 (2-acylglycerophosphoethanolamine, n-C16:1), encoded by 476272.21.peg.1125.
- 2-Acyl-sn-glycero-3-phosphoethanolamine (n-C18:0) + Water → sn-Glycero-3-phosphoethanolamine + proton + octadecanoate (n-C18:0) in the cytoplasm. Lysophospholipase L2 (2-acylglycerophosphoethanolamine, n-C18:0) (EC 3.1.1.5), encoded by 476272.21.peg.1125.
- 2-Acyl-sn-glycero-3-phosphoethanolamine (n-C18:1) + Water → sn-Glycero-3-phosphoethanolamine + proton + octadecenoate (n-C18:1) in the cytoplasm. Lysophospholipase L2 (2-acylglycerophosphoethanolamine, n-C18:1), encoded by 476272.21.peg.1125.
- 2-Acyl-sn-glycero-3-phosphoglycerol (n-C12:0) + Water → laurate + Glycerophosphoglycerol + proton in the cytoplasm. Lysophospholipase L2 (2-acylglycerophosphoglycerol, n-C12:0), encoded by 476272.21.peg.1125.
- 2-Acyl-sn-glycero-3-phosphoglycerol (n-C14:0) + Water → Glycerophosphoglycerol + proton + tetradecanoate (n-C14:0) in the cytoplasm. Lysophospholipase L2 (2-acylglycerophosphoglycerol, n-C14:0), encoded by 476272.21.peg.1125.
- 2-Acyl-sn-glycero-3-phosphoglycerol (n-C14:1) + Water → Glycerophosphoglycerol + proton + tetradecenoate (n-C14:1) in the cytoplasm. Lysophospholipase L2 (2-acylglycerophosphoglycerol, n-C14:1), encoded by 476272.21.peg.1125.
- 2-Acyl-sn-glycero-3-phosphoglycerol (n-C16:0) + Water → Glycerophosphoglycerol + proton + Hexadecanoate (n-C16:0) in the cytoplasm. Lysophospholipase L2 (2-acylglycerophosphoglycerol, n-C16:0), encoded by 476272.21.peg.1125.
- 2-Acyl-sn-glycero-3-phosphoglycerol (n-C16:1) + Water → Glycerophosphoglycerol + proton + Hexadecenoate (n-C16:1) in the cytoplasm. Lysophospholipase L2 (2-acylglycerophosphoglycerol, n-C16:1), encoded by 476272.21.peg.1125.
- 2-Acyl-sn-glycero-3-phosphoglycerol (n-C18:0) + Water → Glycerophosphoglycerol + proton + octadecanoate (n-C18:0) in the cytoplasm. Lysophospholipase L2 (2-acylglycerophosphoglycerol, n-C18:0), encoded by 476272.21.peg.1125.
- 2-Acyl-sn-glycero-3-phosphoglycerol (n-C18:1) + Water → Glycerophosphoglycerol + proton + octadecenoate (n-C18:1) in the cytoplasm. Lysophospholipase L2 (2-acylglycerophosphoglycerol, n-C18:1), encoded by 476272.21.peg.1125.

Subsystem: Glycerophospholipid metabolism